Pyrimidine synthesis in Staphylococcus aureus M0468
Subsystem of AGORA2 Staphylococcus aureus M0468, a genome-scale metabolic model of Staphylococcus aureus M0468, version 2.01. It holds 23 reactions and 14 genes.

1. Carbamoyl-Phosphate Synthase (Glutamine-Hydrolysing), EC 6.3.5.5
   2 ATP + L-glutamine + H2O + Bicarbonate → 2 ADP + Carbamoyl phosphate + L-glutamate + 2 H+ + phosphate  (cytosol)
   Genes: 1157032.3.703_4.peg or 1157032.3.704_1.peg

2. aspartate carbamoyltransferase, EC 2.1.3.2
   L-aspartate + Carbamoyl phosphate → N-Carbamoyl-L-aspartate + H+ + phosphate  (cytosol)
   Genes: 1157032.3.701_5.peg

3. Dihydroorotase, EC 3.5.2.3
   (S)-dihydroorotate + H2O ⇌ N-Carbamoyl-L-aspartate + H+  (cytosol)
   Genes: 1157032.3.702_6.peg

4. CTP Synthase (Glutamine), EC 6.3.4.2
   ATP + L-glutamine + H2O + UTP → ADP + CTP + L-glutamate + 2 H+ + phosphate  (cytosol)
   Genes: 1157032.3.1679_19.peg

5. dihydoorotic acid dehydrogenase (quinone8), EC 1.3.5.2
   (S)-dihydroorotate + Ubiquinone-8 → Orotate + Ubiquinol-8  (cytosol)
   Genes: 1157032.3.2145_7.peg

6. Orotidine-5-phosphate pyrophosphate phosphoribosyltransferase, EC 2.4.2.10
   Orotate + 5-Phospho-alpha-D-ribose 1-diphosphate → Orotidine 5-phosphate + Diphosphate  (cytosol)
   Genes: 1157032.3.706_13.peg

7. Orotidine-5-Phosphate Decarboxylase, EC 4.1.1.23
   H+ + Orotidine 5-phosphate → CO2 + UMP  (cytosol)
   Genes: 1157032.3.705_14.peg

8. dihydroorotic acid (menaquinone-8), EC 1.3.5.2
   (S)-dihydroorotate + Menaquinone 8 → Menaquinol 8 + Orotate  (cytosol)
   Genes: 1157032.3.2145_7.peg

9. Uridine Kinase (ATP:Uridine), EC 2.7.1.213, 2.7.1.48
   ATP + Uridine → ADP + H+ + UMP  (cytosol)
   Genes: U17_RS09445

10. cytidine kinase (dCTP:Cytidine), EC 2.7.1.48
   Cytidine + dCTP → CMP + dCDP + H+  (cytosol)
   Genes: U17_RS09445

11. cytidine kinase (dUTP:Cytidine), EC 2.7.1.48
   Cytidine + dUTP → CMP + dUDP + H+  (cytosol)
   Genes: U17_RS09445

12. cytidine kinase (dATP:Cytidine), EC 2.7.1.48
   Cytidine + dATP → CMP + dADP + H+  (cytosol)
   Genes: U17_RS09445

13. cytidine kinase (dGTP:Cytidine), EC 2.7.1.48
   Cytidine + dGTP → CMP + dGDP + H+  (cytosol)
   Genes: U17_RS09445

14. cytidine kinase (dTTP:Cytidine), EC 2.7.1.48
   Cytidine + dTTP → CMP + dTDP + H+  (cytosol)
   Genes: U17_RS09445

15. uridine kinase (GTP:Uridine), EC 2.7.1.48
   GTP + Uridine → GDP + H+ + UMP  (cytosol)
   Genes: U17_RS09445

16. uridine kinase (ITP:Uridine), EC 2.7.1.48
   ITP(3-) + Uridine → H+ + IDP(3-) + UMP  (cytosol)
   Genes: U17_RS09445

17. uridine kinase (UTP:Uridine), EC 2.7.1.48
   Uridine + UTP → H+ + UDP + UMP  (cytosol)
   Genes: U17_RS09445

18. uridine kinase (dCTP:Uridine), EC 2.7.1.48
   dCTP + Uridine → dCDP + H+ + UMP  (cytosol)
   Genes: U17_RS09445

19. uridine kinase (dUTP:Uridine), EC 2.7.1.48
   dUTP + Uridine → dUDP + H+ + UMP  (cytosol)
   Genes: U17_RS09445

20. uridine kinase (dATP:Uridine), EC 2.7.1.48
   dATP + Uridine → dADP + H+ + UMP  (cytosol)
   Genes: U17_RS09445

21. uridine kinase (dGTP:Uridine), EC 2.7.1.48
   dGTP + Uridine → dGDP + H+ + UMP  (cytosol)
   Genes: U17_RS09445

22. uridine kinase (dTTP:Uridine), EC 2.7.1.48
   dTTP + Uridine → dTDP + H+ + UMP  (cytosol)
   Genes: U17_RS09445

23. yUMP synthetase, EC 4.2.1.70
   alpha-D-Ribose 5-phosphate + uracil ⇌ H2O + Pseudouridine 5-phosphate  (cytosol)
   Genes: (U17_RS07350 and U17_RS12895) or unknown genes and U17_RS10180 and U17_RS08855 and unknown gene and U17_RS06950)